One subsystem of KBase model GCF_001606025.1, a genome-scale metabolic model of Psychrobacter alimentarius: 5 reactions and 14 genes.
The model file names no subsystems; reactions are grouped by the subsystem or pathway that their identifiers have in BiGG, VMH, KEGG or MetaCyc, so a group may be only a fragment of its pathway.

1. (S)-3-Hydroxybutanoyl-CoA:NAD+ oxidoreductase, EC 1.1.1.211, 1.1.1.35
   NAD + (S)-3-Hydroxybutyryl-CoA ⇌ NADH + H+ + Acetoacetyl-CoA  (cytosol)
   Genes: A3K91_RS08525 and A3K91_RS06465 and A3K91_RS08685 and A3K91_RS07675 and fadB [A3K91_RS12390]

2. Acetyl-CoA:acetyl-CoA C-acetyltransferase, EC 2.3.1.9
   2 Acetyl-CoA ⇌ CoA + Acetoacetyl-CoA  (cytosol)
   Genes: (fadA [A3K91_RS12385] and A3K91_RS05200 and A3K91_RS01640 and A3K91_RS08530) or (fadA [A3K91_RS12385] and A3K91_RS01640 and pcaF [A3K91_RS08005] and A3K91_RS05200 and A3K91_RS08530)

3. (S)-3-Hydroxybutanoyl-CoA 3-epimerase, EC 5.1.2.3
   (S)-3-Hydroxybutyryl-CoA ⇌ (R)-3-Hydroxybutanoyl-CoA  (cytosol)
   Genes: A3K91_RS08525 and fadB [A3K91_RS12390]

4. (S)-3-Hydroxybutanoyl-CoA hydro-lyase, EC 4.2.1.-, 4.2.1.17, 4.2.1.55
   (S)-3-Hydroxybutyryl-CoA ⇌ H2O + Crotonyl-CoA  (cytosol)
   Genes: A3K91_RS09340 and A3K91_RS00035 and A3K91_RS02240 and fadB [A3K91_RS12390]

5. Butanoyl-CoA:oxygen 2-oxidoreductase, EC 1.3.3.6, 1.3.8.1, 1.3.99.-
   Crotonyl-CoA + FADH2 → FAD + H+ + Butyryl-CoA  (cytosol)
   Genes: A3K91_RS01995

Subsystem: Fatty Acid Degradation